Nitrogen metabolism in Pseudomonas japonica
Subsystem of 256466.0 (lanl/friendlyNets), a genome-scale metabolic model of Pseudomonas japonica. It holds 4 reactions and 5 genes.
The model file names no subsystems; reactions are grouped by the subsystem or pathway that their identifiers have in BiGG, VMH, KEGG or MetaCyc, so a group may be only a fragment of its pathway.

reaction | equation | compartment | EC | gene rule | PMID
rxn00568_c0: ammonium-hydroxide:NADP+ oxidoreductase | 3 NADH + 5 H+ + Nitrite → 2 H2O + 3 NAD + NH3 | cytosol | 1.6.6.-, 1.7.1.15, 1.7.1.4 | SNS80986.1 and SNS80964.1 and SNS80942.1 | -
rxn00102_c0: carbonate hydro-lyase (carbon-dioxide-forming) | H+ + H2CO3 ⇌ H2O + CO2 | cytosol | 4.2.1.1 | SNT02011.1 or SNT07609.1 | -
rxn00569_c0: Nitrite reductase (NAD(P)H) | 3 NADPH + 5 H+ + Nitrite → 2 H2O + 3 NADP + NH3 | cytosol | 1.7.1.4 | SNS80964.1 or SNS80942.1 | -
rxn05064_c0: carbamate hydro-lyase | Carbamate + 2 H+ → CO2 + NH3 | cytosol | 3.5.1.110, 4.2.1.104 | - | -